One subsystem of AGORA2 Escherichia coli 97 0010, a genome-scale metabolic model of Escherichia coli 97 0010, version 2.01: 1140 reactions (part 1 of 6).

reaction | equation | compartment | EC | gene rule | PMID
1,5-Diaminopentane diffusion extracellular to periplasm | 1,5-Diaminopentane [extracellular space] ⇌ 1,5-Diaminopentane [periplasm] | several | - | - | -
Lysine/Cadaverine antiporter, periplasmatic | 1,5-Diaminopentane [cytosol] + H+ [periplasm] + L-lysine [periplasm] ⇌ 1,5-Diaminopentane [periplasm] + H+ [cytosol] + L-lysine [cytosol] | several | - | - | -
L-lysine reversible transport via proton symport, periplasmatic | H+ [periplasm] + L-lysine [periplasm] ⇌ H+ [cytosol] + L-lysine [cytosol] | several | - | - | -
L-lysine transport out via proton antiport (cytoplasm to extracellular), periplasmatic | H+ [periplasm] + L-lysine [cytosol] → H+ [cytosol] + L-lysine [periplasm] | several | - | - | -
L-lysine diffusion extracellular to periplasm | L-lysine [extracellular space] ⇌ L-lysine [periplasm] | several | - | - | -
1,5-Diaminopentane (cadaverine) export, periplasmatic | 1,5-Diaminopentane [cytosol] → 1,5-Diaminopentane [periplasm] | several | - | - | -
1-hydroxy S-ibuprofen-glucuronide diffusion extracellular to periplasm | 1-hydroxy S-ibuprofen-glucuronide [extracellular space] ⇌ 1-hydroxy S-ibuprofen-glucuronide [periplasm] | several | - | - | -
Glucuronate transport in via proton symport (in),1-hydroxy S-ibuprofen-glucuronide, periplasmatic | 1-hydroxy S-ibuprofen-glucuronide [periplasm] + H+ [periplasm] → 1-hydroxy S-ibuprofen-glucuronide [cytosol] + H+ [cytosol] | several | - | - | -
beta-glucuronidase reaction product export,1-hydroxy S-ibuprofen, periplasmatic | 1-hydroxy S-ibuprofen [cytosol] → 1-hydroxy S-ibuprofen [periplasm] | several | - | - | -
1-hydroxy S-ibuprofen diffusion extracellular to periplasm | 1-hydroxy S-ibuprofen [extracellular space] ⇌ 1-hydroxy S-ibuprofen [periplasm] | several | - | - | -
1-OH-midazolam-glucuronide diffusion extracellular to periplasm | 1-OH-midazolam-glucuronide [extracellular space] ⇌ 1-OH-midazolam-glucuronide [periplasm] | several | - | - | -
Glucuronate transport in via proton symport 1-OH-midazolam-glucuronide, periplasmatic | 1-OH-midazolam-glucuronide [periplasm] + H+ [periplasm] → 1-OH-midazolam-glucuronide [cytosol] + H+ [cytosol] | several | - | - | -
beta-glucuronidase reaction product export 1-OH-midazolam, periplasmatic | 1-OH-midazolam [cytosol] → 1-OH-midazolam [periplasm] | several | - | - | -
1-OH-midazolam diffusion extracellular to periplasm | 1-OH-midazolam [extracellular space] ⇌ 1-OH-midazolam [periplasm] | several | - | - | -
2-Dehydro-3-deoxy-D-gluconate diffusion extracellular to periplasm | 2-Dehydro-3-deoxy-D-gluconate [extracellular space] ⇌ 2-Dehydro-3-deoxy-D-gluconate [periplasm] | several | - | - | -
2-dehydro-3-deoxy-D-gluconate transport via proton symport, reversible, periplasmatic | 2-Dehydro-3-deoxy-D-gluconate [periplasm] + H+ [periplasm] ⇌ 2-Dehydro-3-deoxy-D-gluconate [cytosol] + H+ [cytosol] | several | - | - | -
2-Demethylmenaquinone 8 diffusion extracellular to periplasm | 2-Demethylmenaquinone 8 [extracellular space] ⇌ 2-Demethylmenaquinone 8 [periplasm] | several | - | - | -
2-Demethylmenaquinone 8 uptake via ABC transporter, periplasmatic | 2-Demethylmenaquinone 8 [periplasm] + ATP [cytosol] + H2O [cytosol] → 2-Demethylmenaquinone 8 [cytosol] + ADP [cytosol] + H+ [cytosol] + phosphate [cytosol] | several | - | - | -
2-hydroxy-atorvastatin-acyl-glucuronide diffusion extracellular to periplasm | 2-hydroxy-atorvastatin-acyl-glucuronide [extracellular space] ⇌ 2-hydroxy-atorvastatin-acyl-glucuronide [periplasm] | several | - | - | -
Glucuronate transport in via proton symport 2-hydroxy-atorvastatin-acyl-glucuronide, periplasmatic | 2-hydroxy-atorvastatin-acyl-glucuronide [periplasm] + H+ [periplasm] → 2-hydroxy-atorvastatin-acyl-glucuronide [cytosol] + H+ [cytosol] | several | - | - | -
beta-glucuronidase reaction product export 2-hydroxy-atorvastatin-acid / ortho-hydroxy-atorvastatin acid, periplasmatic | 2-hydroxy-atorvastatin-acid / ortho-hydroxy-atorvastatin acid [cytosol] → 2-hydroxy-atorvastatin-acid / ortho-hydroxy-atorvastatin acid [periplasm] | several | - | - | -
2-hydroxy-atorvastatin-acid / ortho-hydroxy-atorvastatin acid diffusion extracellular to periplasm | 2-hydroxy-atorvastatin-acid / ortho-hydroxy-atorvastatin acid [extracellular space] ⇌ 2-hydroxy-atorvastatin-acid / ortho-hydroxy-atorvastatin acid [periplasm] | several | - | - | -
2-hydroxy-atorvastatin-lactone-glucuronide diffusion extracellular to periplasm | 2-hydroxy-atorvastatin-lactone-glucuronide [extracellular space] ⇌ 2-hydroxy-atorvastatin-lactone-glucuronide [periplasm] | several | - | - | -
Glucuronate transport in via proton symport 2-hydroxy-atorvastatin-lactone-glucuronide, periplasmatic | 2-hydroxy-atorvastatin-lactone-glucuronide [periplasm] + H+ [periplasm] → 2-hydroxy-atorvastatin-lactone-glucuronide [cytosol] + H+ [cytosol] | several | - | - | -
beta-glucuronidase reaction product export 2-hydroxy-atorvastatin-lactone / ortho-hydroxy-atorvastatin lactone, periplasmatic | 2-hydroxy-atorvastatin-lactone / ortho-hydroxy-atorvastatin lactone [cytosol] → 2-hydroxy-atorvastatin-lactone / ortho-hydroxy-atorvastatin lactone [periplasm] | several | - | - | -
2-hydroxy-atorvastatin-lactone / ortho-hydroxy-atorvastatin lactone diffusion extracellular to periplasm | 2-hydroxy-atorvastatin-lactone / ortho-hydroxy-atorvastatin lactone [extracellular space] ⇌ 2-hydroxy-atorvastatin-lactone / ortho-hydroxy-atorvastatin lactone [periplasm] | several | - | - | -
2-hydroxy S-ibuprofen-glucuronide diffusion extracellular to periplasm | 2-hydroxy S-ibuprofen-glucuronide [extracellular space] ⇌ 2-hydroxy S-ibuprofen-glucuronide [periplasm] | several | - | - | -
Glucuronate transport in via proton symport (in),2-hydroxy S-ibuprofen-glucuronide, periplasmatic | 2-hydroxy S-ibuprofen-glucuronide [periplasm] + H+ [periplasm] → 2-hydroxy S-ibuprofen-glucuronide [cytosol] + H+ [cytosol] | several | - | - | -
beta-glucuronidase reaction product export,2-hydroxy-S-ibuprofen, periplasmatic | 2-hydroxy-S-ibuprofen [cytosol] → 2-hydroxy-S-ibuprofen [periplasm] | several | - | - | -
2-hydroxy-S-ibuprofen diffusion extracellular to periplasm | 2-hydroxy-S-ibuprofen [extracellular space] ⇌ 2-hydroxy-S-ibuprofen [periplasm] | several | - | - | -
2-Oxobutanoate diffusion extracellular to periplasm | 2-Oxobutanoate [extracellular space] ⇌ 2-Oxobutanoate [periplasm] | several | - | - | -
2-Oxobutanoate transport via proton symport, reversible, periplasmatic | 2-Oxobutanoate [periplasm] + H+ [periplasm] ⇌ 2-Oxobutanoate [cytosol] + H+ [cytosol] | several | - | - | -
2-Hydroxy Carbamazepine Glucuronide diffusion extracellular to periplasm | 2-Hydroxy Carbamazepine Glucuronide [extracellular space] ⇌ 2-Hydroxy Carbamazepine Glucuronide [periplasm] | several | - | - | -
Glucuronate transport in via proton symport 2-Hydroxy Carbamazepine Glucuronide, periplasmatic | 2-Hydroxy Carbamazepine Glucuronide [periplasm] + H+ [periplasm] → 2-Hydroxy Carbamazepine Glucuronide [cytosol] + H+ [cytosol] | several | - | - | -
beta-glucuronidase reaction product export 2-Hydroxycarbamazepine, periplasmatic | 2-Hydroxycarbamazepine [cytosol] → 2-Hydroxycarbamazepine [periplasm] | several | - | - | -
2-Hydroxycarbamazepine diffusion extracellular to periplasm | 2-Hydroxycarbamazepine [extracellular space] ⇌ 2-Hydroxycarbamazepine [periplasm] | several | - | - | -
2-Hydroxymetronidazole Glucuronide diffusion extracellular to periplasm | 2-Hydroxymetronidazole Glucuronide [extracellular space] ⇌ 2-Hydroxymetronidazole Glucuronide [periplasm] | several | - | - | -
Glucuronate transport in via proton symport 2-Hydroxymetronidazole Glucuronide, periplasmatic | 2-Hydroxymetronidazole Glucuronide [periplasm] + H+ [periplasm] → 2-Hydroxymetronidazole Glucuronide [cytosol] + H+ [cytosol] | several | - | - | -
beta-glucuronidase reaction product export 2-Hydroxymetronidazole, periplasmatic | 2-Hydroxymetronidazole [cytosol] → 2-Hydroxymetronidazole [periplasm] | several | - | - | -
2-Hydroxymetronidazole diffusion extracellular to periplasm | 2-Hydroxymetronidazole [extracellular space] ⇌ 2-Hydroxymetronidazole [periplasm] | several | - | - | -
L-dopa diffusion extracellular to periplasm | L-dopa [extracellular space] ⇌ L-dopa [periplasm] | several | - | - | -
L-Dopa/Dopamine antiport, periplasmatic | L-dopa [periplasm] + Dopamine [cytosol] ⇌ L-dopa [cytosol] + Dopamine [periplasm] | several | - | - | -
Dopamine diffusion extracellular to periplasm | Dopamine [extracellular space] ⇌ Dopamine [periplasm] | several | - | - | -
3-hydroxy S-ibuprofen-glucuronide diffusion extracellular to periplasm | 3-hydroxy S-ibuprofen-glucuronide [extracellular space] ⇌ 3-hydroxy S-ibuprofen-glucuronide [periplasm] | several | - | - | -
Glucuronate transport in via proton symport (in),3-hydroxy S-ibuprofen-glucuronide, periplasmatic | 3-hydroxy S-ibuprofen-glucuronide [periplasm] + H+ [periplasm] → 3-hydroxy S-ibuprofen-glucuronide [cytosol] + H+ [cytosol] | several | - | - | -
beta-glucuronidase reaction product export,3-hydroxy S-ibuprofen, periplasmatic | 3-hydroxy S-ibuprofen [cytosol] → 3-hydroxy S-ibuprofen [periplasm] | several | - | - | -
3-hydroxy S-ibuprofen diffusion extracellular to periplasm | 3-hydroxy S-ibuprofen [extracellular space] ⇌ 3-hydroxy S-ibuprofen [periplasm] | several | - | - | -
beta-glucuronidase reaction product export 3-methoxy-acetaminophen, periplasmatic | 3-methoxy-acetaminophen [cytosol] → 3-methoxy-acetaminophen [periplasm] | several | - | - | -
3-methoxy-acetaminophen diffusion extracellular to periplasm | 3-methoxy-acetaminophen [extracellular space] ⇌ 3-methoxy-acetaminophen [periplasm] | several | - | - | -
3-Hydroxy Carbamazepine Glucuronide diffusion extracellular to periplasm | 3-Hydroxy Carbamazepine Glucuronide [extracellular space] ⇌ 3-Hydroxy Carbamazepine Glucuronide [periplasm] | several | - | - | -
Glucuronate transport in via proton symport 3-Hydroxy Carbamazepine Glucuronide, periplasmatic | 3-Hydroxy Carbamazepine Glucuronide [periplasm] + H+ [periplasm] → 3-Hydroxy Carbamazepine Glucuronide [cytosol] + H+ [cytosol] | several | - | - | -
beta-glucuronidase reaction product export 3-Hydroxycarbamazepine, periplasmatic | 3-Hydroxycarbamazepine [cytosol] → 3-Hydroxycarbamazepine [periplasm] | several | - | - | -
3-Hydroxycarbamazepine diffusion extracellular to periplasm | 3-Hydroxycarbamazepine [extracellular space] ⇌ 3-Hydroxycarbamazepine [periplasm] | several | - | - | -
3-Hydroxydesloratadine Glucuronide diffusion extracellular to periplasm | 3-Hydroxydesloratadine Glucuronide [extracellular space] ⇌ 3-Hydroxydesloratadine Glucuronide [periplasm] | several | - | - | -
Glucuronate transport in via proton symport 3-Hydroxydesloratadine Glucuronide, periplasmatic | 3-Hydroxydesloratadine Glucuronide [periplasm] + H+ [periplasm] → 3-Hydroxydesloratadine Glucuronide [cytosol] + H+ [cytosol] | several | - | - | -
beta-glucuronidase reaction product export 3-Hydroxydesloratadine, periplasmatic | 3-Hydroxydesloratadine [cytosol] → 3-Hydroxydesloratadine [periplasm] | several | - | - | -
3-Hydroxydesloratadine diffusion extracellular to periplasm | 3-Hydroxydesloratadine [extracellular space] ⇌ 3-Hydroxydesloratadine [periplasm] | several | - | - | -
3-Hydroxy N-Desethylamiodarone Glucuronide (3-Hydroxy_MDEA_Glc) (M15) diffusion extracellular to periplasm | 3-Hydroxy N-Desethylamiodarone Glucuronide (3-Hydroxy_MDEA_Glc) (M15) [extracellular space] ⇌ 3-Hydroxy N-Desethylamiodarone Glucuronide (3-Hydroxy_MDEA_Glc) (M15) [periplasm] | several | - | - | -
Glucuronate transport in via proton symport 3-Hydroxy N-Desethylamiodarone Glucuronide (3-Hydroxy_MDEA_Glc) (M15), periplasmatic | 3-Hydroxy N-Desethylamiodarone Glucuronide (3-Hydroxy_MDEA_Glc) (M15) [periplasm] + H+ [periplasm] → 3-Hydroxy N-Desethylamiodarone Glucuronide (3-Hydroxy_MDEA_Glc) (M15) [cytosol] + H+ [cytosol] | several | - | - | -
beta-glucuronidase reaction product export 3-Hydroxy N-Desethylamiodarone (3-Hydroxy_MDEA) (M8), periplasmatic | 3-Hydroxy N-Desethylamiodarone (3-Hydroxy_MDEA) (M8) [cytosol] → 3-Hydroxy N-Desethylamiodarone (3-Hydroxy_MDEA) (M8) [periplasm] | several | - | - | -
3-Hydroxy N-Desethylamiodarone (3-Hydroxy_MDEA) (M8) diffusion extracellular to periplasm | 3-Hydroxy N-Desethylamiodarone (3-Hydroxy_MDEA) (M8) [extracellular space] ⇌ 3-Hydroxy N-Desethylamiodarone (3-Hydroxy_MDEA) (M8) [periplasm] | several | - | - | -
3-Hydroxymorphinan O-Glucuronide diffusion extracellular to periplasm | 3-Hydroxymorphinan O-Glucuronide [extracellular space] ⇌ 3-Hydroxymorphinan O-Glucuronide [periplasm] | several | - | - | -
Glucuronate transport in via proton symport 3-Hydroxymorphinan O-Glucuronide, periplasmatic | 3-Hydroxymorphinan O-Glucuronide [periplasm] + H+ [periplasm] → 3-Hydroxymorphinan O-Glucuronide [cytosol] + H+ [cytosol] | several | - | - | -
beta-glucuronidase reaction product export 3-Hydroxymorphinan, periplasmatic | 3-Hydroxymorphinan [cytosol] → 3-Hydroxymorphinan [periplasm] | several | - | - | -
3-Hydroxymorphinan diffusion extracellular to periplasm | 3-Hydroxymorphinan [extracellular space] ⇌ 3-Hydroxymorphinan [periplasm] | several | - | - | -
4-Aminobutanoate diffusion extracellular to periplasm | 4-Aminobutanoate [extracellular space] ⇌ 4-Aminobutanoate [periplasm] | several | - | - | -
4-aminobutyrate reversible transport in via proton symport, irreversible, periplasmatic | 4-Aminobutanoate [periplasm] + H+ [periplasm] → 4-Aminobutanoate [cytosol] + H+ [cytosol] | several | - | - | -
4-aminobutyrate/glutamate antiport, periplasmatic | 4-Aminobutanoate [cytosol] + L-glutamate [periplasm] ⇌ 4-Aminobutanoate [periplasm] + L-glutamate [cytosol] | several | - | - | -
4-Aminobenzoate diffusion extracellular to periplasm | 4-Aminobenzoate [extracellular space] ⇌ 4-Aminobenzoate [periplasm] | several | - | - | -
4-aminobenzoic acid transport via proton symport, periplasmatic | 4-Aminobenzoate [periplasm] + H+ [periplasm] → 4-Aminobenzoate [cytosol] + H+ [cytosol] | several | - | - | -
4-Dehydroxytempol 1-O-Glucuronide diffusion extracellular to periplasm | 4-Dehydroxytempol 1-O-Glucuronide [extracellular space] ⇌ 4-Dehydroxytempol 1-O-Glucuronide [periplasm] | several | - | - | -
Glucuronate transport in via proton symport 4-Dehydroxytempol 1-O-Glucuronide, periplasmatic | 4-Dehydroxytempol 1-O-Glucuronide [periplasm] + H+ [periplasm] → 4-Dehydroxytempol 1-O-Glucuronide [cytosol] + H+ [cytosol] | several | - | - | -
beta-glucuronidase reaction product export 4-Dehydroxytempol, periplasmatic | 4-Dehydroxytempol [cytosol] → 4-Dehydroxytempol [periplasm] | several | - | - | -
4-Dehydroxytempol diffusion extracellular to periplasm | 4-Dehydroxytempol [extracellular space] ⇌ 4-Dehydroxytempol [periplasm] | several | - | - | -
4-OH-midazolam-glucuronide diffusion extracellular to periplasm | 4-OH-midazolam-glucuronide [extracellular space] ⇌ 4-OH-midazolam-glucuronide [periplasm] | several | - | - | -
Glucuronate transport in via proton symport 4-OH-midazolam-glucuronide, periplasmatic | 4-OH-midazolam-glucuronide [periplasm] + H+ [periplasm] → 4-OH-midazolam-glucuronide [cytosol] + H+ [cytosol] | several | - | - | -
beta-glucuronidase reaction product export 4-OH-midazolam, periplasmatic | 4-OH-midazolam [cytosol] → 4-OH-midazolam [periplasm] | several | - | - | -
4-OH-midazolam diffusion extracellular to periplasm | 4-OH-midazolam [extracellular space] ⇌ 4-OH-midazolam [periplasm] | several | - | - | -
4-Hydroxydiclofenac Glucuronide diffusion extracellular to periplasm | 4-Hydroxydiclofenac Glucuronide [extracellular space] ⇌ 4-Hydroxydiclofenac Glucuronide [periplasm] | several | - | - | -
Glucuronate transport in via proton symport 4-Hydroxydiclofenac Glucuronide, periplasmatic | 4-Hydroxydiclofenac Glucuronide [periplasm] + H+ [periplasm] → 4-Hydroxydiclofenac Glucuronide [cytosol] + H+ [cytosol] | several | - | - | -
beta-glucuronidase reaction product export 4-Hydroxydiclofenac, periplasmatic | 4-Hydroxydiclofenac [cytosol] → 4-Hydroxydiclofenac [periplasm] | several | - | - | -
4-Hydroxydiclofenac diffusion extracellular to periplasm | 4-Hydroxydiclofenac [extracellular space] ⇌ 4-Hydroxydiclofenac [periplasm] | several | - | - | -
4-Hydroxybenzyl Ketoprofen Glucuronide diffusion extracellular to periplasm | 4-Hydroxybenzyl Ketoprofen Glucuronide [extracellular space] ⇌ 4-Hydroxybenzyl Ketoprofen Glucuronide [periplasm] | several | - | - | -
Glucuronate transport in via proton symport 4-Hydroxybenzyl Ketoprofen Glucuronide, periplasmatic | 4-Hydroxybenzyl Ketoprofen Glucuronide [periplasm] + H+ [periplasm] → 4-Hydroxybenzyl Ketoprofen Glucuronide [cytosol] + H+ [cytosol] | several | - | - | -
beta-glucuronidase reaction product export 4-Hydroxybenzyl Ketoprofen, periplasmatic | 4-Hydroxybenzyl Ketoprofen [cytosol] → 4-Hydroxybenzyl Ketoprofen [periplasm] | several | - | - | -
4-Hydroxybenzyl Ketoprofen diffusion extracellular to periplasm | 4-Hydroxybenzyl Ketoprofen [extracellular space] ⇌ 4-Hydroxybenzyl Ketoprofen [periplasm] | several | - | - | -
4-Hydroxy Levamisole Glucuronide diffusion extracellular to periplasm | 4-Hydroxy Levamisole Glucuronide [extracellular space] ⇌ 4-Hydroxy Levamisole Glucuronide [periplasm] | several | - | - | -
Glucuronate transport in via proton symport 4-Hydroxy Levamisole Glucuronide, periplasmatic | 4-Hydroxy Levamisole Glucuronide [periplasm] + H+ [periplasm] → 4-Hydroxy Levamisole Glucuronide [cytosol] + H+ [cytosol] | several | - | - | -
beta-glucuronidase reaction product export 4-Hydroxy Levamisole (M1), periplasmatic | 4-Hydroxy Levamisole (M1) [cytosol] → 4-Hydroxy Levamisole (M1) [periplasm] | several | - | - | -
4-Hydroxy Levamisole (M1) diffusion extracellular to periplasm | 4-Hydroxy Levamisole (M1) [extracellular space] ⇌ 4-Hydroxy Levamisole (M1) [periplasm] | several | - | - | -
4-Hydroxymethamphetamine Glucuronide diffusion extracellular to periplasm | 4-Hydroxymethamphetamine Glucuronide [extracellular space] ⇌ 4-Hydroxymethamphetamine Glucuronide [periplasm] | several | - | - | -
Glucuronate transport in via proton symport 4-Hydroxymethamphetamine Glucuronide, periplasmatic | 4-Hydroxymethamphetamine Glucuronide [periplasm] + H+ [periplasm] → 4-Hydroxymethamphetamine Glucuronide [cytosol] + H+ [cytosol] | several | - | - | -
beta-glucuronidase reaction product export 4-Hydroxymethamphetamine, periplasmatic | 4-Hydroxymethamphetamine [cytosol] → 4-Hydroxymethamphetamine [periplasm] | several | - | - | -
4-Hydroxymethamphetamine diffusion extracellular to periplasm | 4-Hydroxymethamphetamine [extracellular space] ⇌ 4-Hydroxymethamphetamine [periplasm] | several | - | - | -
4-Hydroxypropranolol Glucuronide diffusion extracellular to periplasm | 4-Hydroxypropranolol Glucuronide [extracellular space] ⇌ 4-Hydroxypropranolol Glucuronide [periplasm] | several | - | - | -
Glucuronate transport in via proton symport 4-Hydroxypropranolol Glucuronide, periplasmatic | 4-Hydroxypropranolol Glucuronide [periplasm] + H+ [periplasm] → 4-Hydroxypropranolol Glucuronide [cytosol] + H+ [cytosol] | several | - | - | -
beta-glucuronidase reaction product export 4-Hydroxypropanolol, periplasmatic | 4-Hydroxypropanolol [cytosol] → 4-Hydroxypropanolol [periplasm] | several | - | - | -
4-Hydroxypropanolol diffusion extracellular to periplasm | 4-Hydroxypropanolol [extracellular space] ⇌ 4-Hydroxypropanolol [periplasm] | several | - | - | -
4-Hydroxy Triazolam Glucuronide diffusion extracellular to periplasm | 4-Hydroxy Triazolam Glucuronide [extracellular space] ⇌ 4-Hydroxy Triazolam Glucuronide [periplasm] | several | - | - | -
Glucuronate transport in via proton symport 4-Hydroxy Triazolam Glucuronide, periplasmatic | 4-Hydroxy Triazolam Glucuronide [periplasm] + H+ [periplasm] → 4-Hydroxy Triazolam Glucuronide [cytosol] + H+ [cytosol] | several | - | - | -
beta-glucuronidase reaction product export 4-Hydroxytriazolam, periplasmatic | 4-Hydroxytriazolam [cytosol] → 4-Hydroxytriazolam [periplasm] | several | - | - | -
4-Hydroxytriazolam diffusion extracellular to periplasm | 4-Hydroxytriazolam [extracellular space] ⇌ 4-Hydroxytriazolam [periplasm] | several | - | - | -
4-Hydroxyvoriconazole Glucuronide diffusion extracellular to periplasm | 4-Hydroxyvoriconazole Glucuronide [extracellular space] ⇌ 4-Hydroxyvoriconazole Glucuronide [periplasm] | several | - | - | -
Glucuronate transport in via proton symport 4-Hydroxyvoriconazole Glucuronide, periplasmatic | 4-Hydroxyvoriconazole Glucuronide [periplasm] + H+ [periplasm] → 4-Hydroxyvoriconazole Glucuronide [cytosol] + H+ [cytosol] | several | - | - | -
beta-glucuronidase reaction product export 4-Hydroxyvoriconazole, periplasmatic | 4-Hydroxyvoriconazole [cytosol] → 4-Hydroxyvoriconazole [periplasm] | several | - | - | -
4-Hydroxyvoriconazole diffusion extracellular to periplasm | 4-Hydroxyvoriconazole [extracellular space] ⇌ 4-Hydroxyvoriconazole [periplasm] | several | - | - | -
5-aminosalicylic acid (Mesalamine) diffusion extracellular to periplasm | 5-Aminosalicylic Acid (Mesalamine) [extracellular space] ⇌ 5-Aminosalicylic Acid (Mesalamine) [periplasm] | several | - | - | -
5-aminosalicylic acid permease, periplasmatic | 5-Aminosalicylic Acid (Mesalamine) [periplasm] ⇌ 5-Aminosalicylic Acid (Mesalamine) [cytosol] | several | - | - | -
5-Fluorouracil diffusion extracellular to periplasm | 5-Fluorouracil [extracellular space] ⇌ 5-Fluorouracil [periplasm] | several | - | - | -
5-Fluorouracil transport via Faciliated Diffusion, periplasmatic | 5-Fluorouracil [periplasm] ⇌ 5-Fluorouracil [cytosol] | several | - | - | -
5-Methyltetrahydrofolate diffusion extracellular to periplasm | 5-Methyltetrahydrofolate [extracellular space] ⇌ 5-Methyltetrahydrofolate [periplasm] | several | - | - | -
5-hydroxy-fluvastatin-glucuronide diffusion extracellular to periplasm | 5-hydroxy-fluvastatin-glucuronide [extracellular space] ⇌ 5-hydroxy-fluvastatin-glucuronide [periplasm] | several | - | - | -
Glucuronate transport in via proton symport 5-hydroxy-fluvastatin-glucuronide, periplasmatic | 5-hydroxy-fluvastatin-glucuronide [periplasm] + H+ [periplasm] → 5-hydroxy-fluvastatin-glucuronide [cytosol] + H+ [cytosol] | several | - | - | -
beta-glucuronidase reaction product export 5-hydroxy-fluvastatin, periplasmatic | 5-hydroxy-fluvastatin [cytosol] → 5-hydroxy-fluvastatin [periplasm] | several | - | - | -
5-hydroxy-fluvastatin diffusion extracellular to periplasm | 5-hydroxy-fluvastatin [extracellular space] ⇌ 5-hydroxy-fluvastatin [periplasm] | several | - | - | -
5-Hydroxy-Sulfapyridine-O-Glucuronide diffusion extracellular to periplasm | 5-Hydroxy-Sulfapyridine-O-Glucuronide [extracellular space] ⇌ 5-Hydroxy-Sulfapyridine-O-Glucuronide [periplasm] | several | - | - | -
Glucuronate transport in via proton symport 5-Hydroxy-Sulfapyridine-O-Glucuronide, periplasmatic | 5-Hydroxy-Sulfapyridine-O-Glucuronide [periplasm] + H+ [periplasm] → 5-Hydroxy-Sulfapyridine-O-Glucuronide [cytosol] + H+ [cytosol] | several | - | - | -
beta-glucuronidase reaction product export 5-Hydroxy-Sulfapyridine, periplasmatic | 5-Hydroxy-Sulfapyridine [cytosol] → 5-Hydroxy-Sulfapyridine [periplasm] | several | - | - | -
5-Hydroxy-Sulfapyridine diffusion extracellular to periplasm | 5-Hydroxy-Sulfapyridine [extracellular space] ⇌ 5-Hydroxy-Sulfapyridine [periplasm] | several | - | - | -
6-beta-OH-gliclazide-glucuronide diffusion extracellular to periplasm | 6-beta-OH-gliclazide-glucuronide [extracellular space] ⇌ 6-beta-OH-gliclazide-glucuronide [periplasm] | several | - | - | -
Glucuronate transport in via proton symport 6-beta-OH-gliclazide-glucuronide, periplasmatic | 6-beta-OH-gliclazide-glucuronide [periplasm] + H+ [periplasm] → 6-beta-OH-gliclazide-glucuronide [cytosol] + H+ [cytosol] | several | - | - | -
beta-glucuronidase reaction product export 6-beta-OH-gliclazide, periplasmatic | 6-beta-OH-gliclazide [cytosol] → 6-beta-OH-gliclazide [periplasm] | several | - | - | -
6-beta-OH-gliclazide diffusion extracellular to periplasm | 6-beta-OH-gliclazide [extracellular space] ⇌ 6-beta-OH-gliclazide [periplasm] | several | - | - | -
6-hydroxy-fluvastatin-glucuronide diffusion extracellular to periplasm | 6-hydroxy-fluvastatin-glucuronide [extracellular space] ⇌ 6-hydroxy-fluvastatin-glucuronide [periplasm] | several | - | - | -
Glucuronate transport in via proton symport 6-hydroxy-fluvastatin-glucuronide, periplasmatic | 6-hydroxy-fluvastatin-glucuronide [periplasm] + H+ [periplasm] → 6-hydroxy-fluvastatin-glucuronide [cytosol] + H+ [cytosol] | several | - | - | -
beta-glucuronidase reaction product export 6-hydroxy-fluvastatin, periplasmatic | 6-hydroxy-fluvastatin [cytosol] → 6-hydroxy-fluvastatin [periplasm] | several | - | - | -
6-hydroxy-fluvastatin diffusion extracellular to periplasm | 6-hydroxy-fluvastatin [extracellular space] ⇌ 6-hydroxy-fluvastatin [periplasm] | several | - | - | -
7-Aminoclonazepam diffusion extracellular to periplasm | 7-Aminoclonazepam [extracellular space] ⇌ 7-Aminoclonazepam [periplasm] | several | - | - | -
7-beta-OH-gliclazide-glucuronide diffusion extracellular to periplasm | 7-beta-OH-gliclazide-glucuronide [extracellular space] ⇌ 7-beta-OH-gliclazide-glucuronide [periplasm] | several | - | - | -
Glucuronate transport in via proton symport (in),7-beta-OH-gliclazide-glucuronide, periplasmatic | 7-beta-OH-gliclazide-glucuronide [periplasm] + H+ [periplasm] → 7-beta-OH-gliclazide-glucuronide [cytosol] + H+ [cytosol] | several | - | - | -
beta-glucuronidase reaction product export,7-beta-OH-gliclazide, periplasmatic | 7-beta-OH-gliclazide [cytosol] → 7-beta-OH-gliclazide [periplasm] | several | - | - | -
7-beta-OH-gliclazide diffusion extracellular to periplasm | 7-beta-OH-gliclazide [extracellular space] ⇌ 7-beta-OH-gliclazide [periplasm] | several | - | - | -
7-Dehydrochenodeoxycholate diffusion extracellular to periplasm | 7-Dehydrochenodeoxycholate [extracellular space] ⇌ 7-Dehydrochenodeoxycholate [periplasm] | several | - | - | -
3alpha,12alpha-Dihydroxy-7-oxo-5beta-cholanate diffusion extracellular to periplasm | 3alpha,12alpha-Dihydroxy-7-oxo-5beta-cholanate [extracellular space] ⇌ 3alpha,12alpha-Dihydroxy-7-oxo-5beta-cholanate [periplasm] | several | - | - | -
Bile acid transport, 7-Dehydrocholate, periplasmatic | 3alpha,12alpha-Dihydroxy-7-oxo-5beta-cholanate [periplasm] + H+ [periplasm] ⇌ 3alpha,12alpha-Dihydroxy-7-oxo-5beta-cholanate [cytosol] + H+ [cytosol] | several | - | - | -
7-hydroxy-Efavirenz Glucuronide diffusion extracellular to periplasm | 7-hydroxy-Efavirenz Glucuronide [extracellular space] ⇌ 7-hydroxy-Efavirenz Glucuronide [periplasm] | several | - | - | -
Glucuronate transport in via proton symport 7-hydroxy-Efavirenz Glucuronide, periplasmatic | 7-hydroxy-Efavirenz Glucuronide [periplasm] + H+ [periplasm] → 7-hydroxy-Efavirenz Glucuronide [cytosol] + H+ [cytosol] | several | - | - | -
beta-glucuronidase reaction product export 7-hydroxy-Efavirenz, periplasmatic | 7-hydroxy-Efavirenz [cytosol] → 7-hydroxy-Efavirenz [periplasm] | several | - | - | -
7-hydroxy-Efavirenz diffusion extracellular to periplasm | 7-hydroxy-Efavirenz [extracellular space] ⇌ 7-hydroxy-Efavirenz [periplasm] | several | - | - | -
8,14-Dihydroxyefavirenz Glucuronide diffusion extracellular to periplasm | 8,14-Dihydroxyefavirenz Glucuronide [extracellular space] ⇌ 8,14-Dihydroxyefavirenz Glucuronide [periplasm] | several | - | - | -
Glucuronate transport in via proton symport 8 14-Dihydroxyefavirenz Glucuronide, periplasmatic | 8,14-Dihydroxyefavirenz Glucuronide [periplasm] + H+ [periplasm] → 8,14-Dihydroxyefavirenz Glucuronide [cytosol] + H+ [cytosol] | several | - | - | -
beta-glucuronidase reaction product export 8 14-Dihydroxyefavirenz, periplasmatic | 8,14-Dihydroxyefavirenz [cytosol] → 8,14-Dihydroxyefavirenz [periplasm] | several | - | - | -
8,14-Dihydroxyefavirenz diffusion extracellular to periplasm | 8,14-Dihydroxyefavirenz [extracellular space] ⇌ 8,14-Dihydroxyefavirenz [periplasm] | several | - | - | -
8-hydroxy-Efavirenz Glucuronide diffusion extracellular to periplasm | 8-hydroxy-Efavirenz Glucuronide [extracellular space] ⇌ 8-hydroxy-Efavirenz Glucuronide [periplasm] | several | - | - | -
Glucuronate transport in via proton symport 8-hydroxy-Efavirenz Glucuronide, periplasmatic | 8-hydroxy-Efavirenz Glucuronide [periplasm] + H+ [periplasm] → 8-hydroxy-Efavirenz Glucuronide [cytosol] + H+ [cytosol] | several | - | - | -
beta-glucuronidase reaction product export 8-hydroxy-Efavirenz, periplasmatic | 8-hydroxy-Efavirenz [cytosol] → 8-hydroxy-Efavirenz [periplasm] | several | - | - | -
8-hydroxy-Efavirenz diffusion extracellular to periplasm | 8-hydroxy-Efavirenz [extracellular space] ⇌ 8-hydroxy-Efavirenz [periplasm] | several | - | - | -
N-Acetyl-5-Aminosalicylic Acid permease, periplasmatic | N-Acetyl-5-Aminosalicylic Acid [cytosol] ⇌ N-Acetyl-5-Aminosalicylic Acid [periplasm] | several | - | - | -
N-Acetyl-5-Aminosalicylic Acid diffusion extracellular to periplasm | N-Acetyl-5-Aminosalicylic Acid [extracellular space] ⇌ N-Acetyl-5-Aminosalicylic Acid [periplasm] | several | - | - | -
acetaldehyde diffusion extracellular to periplasm | Acetaldehyde [extracellular space] ⇌ Acetaldehyde [periplasm] | several | - | - | -
Acetaldehyde Reversible Transport, periplasmatic | Acetaldehyde [periplasm] ⇌ Acetaldehyde [cytosol] | several | - | - | -
N-acetyl-D-glucosamine diffusion extracellular to periplasm | N-acetyl-D-glucosamine [extracellular space] ⇌ N-acetyl-D-glucosamine [periplasm] | several | - | - | -
N-Acetyl-D-glucosamine transport via PEP:Pyr PTS, periplasmatic | N-acetyl-D-glucosamine [periplasm] + Phosphoenolpyruvate [cytosol] → N-acetyl-D-glucosamine 6-phosphate(2-) [cytosol] + Pyruvate [cytosol] | several | - | - | -
N-Acetylisoniazid permease, periplasmatic | N-Acetylisoniazid [cytosol] ⇌ N-Acetylisoniazid [periplasm] | several | - | - | -
N-Acetylisoniazid diffusion extracellular to periplasm | N-Acetylisoniazid [extracellular space] ⇌ N-Acetylisoniazid [periplasm] | several | - | - | -
Acetaminophen glucuronide diffusion extracellular to periplasm | Acetaminophen glucuronide [extracellular space] ⇌ Acetaminophen glucuronide [periplasm] | several | - | - | -
Glucuronate transport in via proton symport Acetaminophen glucuronide, periplasmatic | Acetaminophen glucuronide [periplasm] + H+ [periplasm] → Acetaminophen glucuronide [cytosol] + H+ [cytosol] | several | - | - | -
Acetaminophen Glucuronide diffusion extracellular to periplasm | Acetaminophen Glucuronide [extracellular space] ⇌ Acetaminophen Glucuronide [periplasm] | several | - | - | -
Glucuronate transport in via proton symport Acetaminophen Glucuronide, periplasmatic | Acetaminophen Glucuronide [periplasm] + H+ [periplasm] → Acetaminophen Glucuronide [cytosol] + H+ [cytosol] | several | - | - | -
beta-glucuronidase reaction product export Acetaminophen, periplasmatic | acetaminophen/ paracetamol [cytosol] → acetaminophen/ paracetamol [periplasm] | several | - | - | -
acetaminophen/ paracetamol diffusion extracellular to periplasm | acetaminophen/ paracetamol [extracellular space] ⇌ acetaminophen/ paracetamol [periplasm] | several | - | - | -
Acetyl 4-Aminobenzoylglycine Glucuronide diffusion extracellular to periplasm | Acetyl 4-Aminobenzoylglycine Glucuronide [extracellular space] ⇌ Acetyl 4-Aminobenzoylglycine Glucuronide [periplasm] | several | - | - | -
Glucuronate transport in via proton symport Acetyl 4-Aminobenzoylglycine Glucuronide, periplasmatic | Acetyl 4-Aminobenzoylglycine Glucuronide [periplasm] + H+ [periplasm] → Acetyl 4-Aminobenzoylglycine Glucuronide [cytosol] + H+ [cytosol] | several | - | - | -
beta-glucuronidase reaction product export Acetyl 4-Aminobenzoylglycine, periplasmatic | Acetyl 4-Aminobenzoylglycine [cytosol] → Acetyl 4-Aminobenzoylglycine [periplasm] | several | - | - | -
Acetyl 4-Aminobenzoylglycine diffusion extracellular to periplasm | Acetyl 4-Aminobenzoylglycine [extracellular space] ⇌ Acetyl 4-Aminobenzoylglycine [periplasm] | several | - | - | -
acetate diffusion extracellular to periplasm | Acetate [extracellular space] ⇌ Acetate [periplasm] | several | - | - | -
acetate transporter, periplasmatic | Acetate [periplasm] ⇌ Acetate [cytosol] | several | - | - | -
Adenosine diffusion extracellular to periplasm | Adenosine [extracellular space] ⇌ Adenosine [periplasm] | several | - | - | -
Adenosine Transport Cnt3, periplasmatic | Adenosine [periplasm] + H+ [periplasm] ⇌ Adenosine [cytosol] + H+ [cytosol] | several | - | - | -
Adenosylcobalamin diffusion extracellular to periplasm | Adenosylcobalamin [extracellular space] ⇌ Adenosylcobalamin [periplasm] | several | - | - | -
Adenosylcobalamin transport via ABC system, periplasmatic | Adenosylcobalamin [periplasm] + ATP [cytosol] + H2O [cytosol] → Adenosylcobalamin [cytosol] + ADP [cytosol] + H+ [cytosol] + phosphate [cytosol] | several | - | - | -
Release of B12 by SIMPle Diffusion, periplasmatic | Adenosylcobalamin [cytosol] → Adenosylcobalamin [periplasm] | several | - | - | -
2-Oxoglutarate diffusion extracellular to periplasm | 2-Oxoglutarate [extracellular space] ⇌ 2-Oxoglutarate [periplasm] | several | - | - | -
2-oxoglutarate reversible transport via symport, periplasmatic | 2-Oxoglutarate [periplasm] + H+ [periplasm] ⇌ 2-Oxoglutarate [cytosol] + H+ [cytosol] | several | - | - | -
L-alanyl-L-aspartate diffusion extracellular to periplasm | L-alanyl-L-aspartate [extracellular space] ⇌ L-alanyl-L-aspartate [periplasm] | several | - | - | -
L-alanyl-L-aspartate transport via ABC system, periplasmatic | L-alanyl-L-aspartate [periplasm] + ATP [cytosol] + H2O [cytosol] → ADP [cytosol] + L-alanyl-L-aspartate [cytosol] + H+ [cytosol] + phosphate [cytosol] | several | - | - | -

Subsystem: Transport, periplasmatic